One subsystem of blankName (saracardoso/Metabolic_Models), a genome-scale metabolic model of Homo sapiens: 19 reactions and 16 genes.

reaction | equation | compartment | EC | gene rule | PMID
MAR03275 | FAD + linoleoyl-CoA -> FADH2 + trans,cis,cis-2,9,12-octadecatrienoyl-CoA | mitochondria | 1.3.8.7, 1.3.8.8, 1.3.8.9, 1.3.99.- | ACADVL or ACADL or ACADM or ACAD9 | 8973539, 10407780, 11356167
MAR03277 | H2O + trans,cis,cis-2,9,12-octadecatrienoyl-CoA -> (3S)-3-hydroxylinoleoyl-CoA | mitochondria | 4.2.1.17 | HADHA and EHHADH and ECHS1 | 9920399, 10407780, 7923814, 9568246
MAR03278 | (3S)-3-hydroxylinoleoyl-CoA + NAD+ -> 3-oxolinoleoyl-CoA + H+ + NADH | mitochondria | 1.1.1.35, 1.1.1.211 | HSD17B10 and HADHA and HADH | 7846063
MAR03279 | 3-oxolinoleoyl-CoA + CoA -> acetyl-CoA + cis,cis-palmito-7,10-dienoyl-CoA | mitochondria | 2.3.1.16, 1.1.1.211 | HADHA and HADHB and ACAA2 | 10407780, 9920399, 7923814, 9568246
MAR03280 | cis,cis-palmito-7,10-dienoyl-CoA + FAD -> FADH2 + trans,cis,cis-2,7,10-hexadecatrienoyl-CoA | mitochondria | 1.3.8.7, 1.3.8.8, 1.3.8.9, 1.3.99.- | ACADVL or ACADL or ACADM or ACAD9 | 8973539, 10407780, 11356167
MAR03281 | H2O + trans,cis,cis-2,7,10-hexadecatrienoyl-CoA -> (3S)-3-hydroxy-cis,cis-palmito-7,10-dienoyl-CoA | mitochondria | 4.2.1.17 | HADHA and EHHADH and ECHS1 | 9920399, 9568246, 7923814, 10407780, 7775433, 10407780
MAR03282 | (3S)-3-hydroxy-cis,cis-palmito-7,10-dienoyl-CoA + NAD+ -> 3-oxo-cis,cis-7,10-hexadecadienoyl-CoA + H+ + NADH | mitochondria | 1.1.1.35, 1.1.1.211 | HSD17B10 and HADHA and HADH | 10407780, 7775433
MAR03283 | 3-oxo-cis,cis-7,10-hexadecadienoyl-CoA + CoA -> acetyl-CoA + cis,cis-myristo-5,8-dienoyl-CoA | mitochondria | 2.3.1.16, 1.1.1.211 | HADHA and HADHB and ACAA2 | 10407780, 9568246, 7923814, 9920399, 7775433, 10407780
MAR03284 | cis,cis-myristo-5,8-dienoyl-CoA + FAD -> FADH2 + trans-2-cis,cis-5,8-tetradecatrienoyl-CoA | mitochondria | 1.3.8.7, 1.3.8.8, 1.3.8.9, 1.3.99.- | ACADVL or ACADL or ACADM or ACAD9 | 8973539, 10407780, 11356167
MAR03285 | H2O + trans-2-cis,cis-5,8-tetradecatrienoyl-CoA -> 3(S)-hydroxy-(5Z,8Z)-tetradecadienoyl-CoA | mitochondria | 4.2.1.17 | HADHA and EHHADH and ECHS1 | -
MAR03286 | 3(S)-hydroxy-(5Z,8Z)-tetradecadienoyl-CoA + NAD+ -> 3-oxo-cis,cis-5,8-tetradecadienoyl-CoA + H+ + NADH | mitochondria | 1.1.1.35, 1.1.1.211 | HSD17B10 and HADHA and HADH | -
MAR03287 | 3-oxo-cis,cis-5,8-tetradecadienoyl-CoA + CoA -> acetyl-CoA + cis,cis-3,6-dodecadienoyl-CoA | mitochondria | 2.3.1.16, 1.1.1.211 | HADHA and HADHB and ACAA2 | -
MAR03288 | cis,cis-3,6-dodecadienoyl-CoA -> trans,cis-lauro-2,6-dienoyl-CoA | mitochondria | 5.3.3.8, 5.3.3.- | ECH1 or ECI1 or ECI2 or EHHADH | 10407780
MAR03290 | H2O + trans,cis-lauro-2,6-dienoyl-CoA -> (3S)-3-hydroxydodec-cis-6-enoyl-CoA | mitochondria | 4.2.1.17 | HADHA and EHHADH and ECHS1 | 9920399, 10407780, 7923814, 9568246
MAR03292 | (3S)-3-hydroxydodec-cis-6-enoyl-CoA + NAD+ -> 3-oxolaur-6-cis-enoyl-CoA + H+ + NADH | mitochondria | 1.1.1.35, 1.1.1.211 | HSD17B10 and HADHA and HADH | -
MAR03293 | 3-oxolaur-6-cis-enoyl-CoA + CoA -> 4-cis-decenoyl-CoA + acetyl-CoA | mitochondria | 2.3.1.16, 1.1.1.211 | HADHA and HADHB and ACAA2 | 7923814, 9920399, 10407780, 9568246
MAR03294 | 4-cis-decenoyl-CoA + FAD -> 2-trans-4-cis-decadienoyl-CoA + FADH2 | mitochondria | 1.3.8.7, 1.3.8.8, 1.3.8.9, 1.3.99.- | ACADVL or ACADL or ACADM or ACAD9 | 8973539, 10407780, 11356167
MAR03296 | 2-trans-4-cis-decadienoyl-CoA + H+ + NADH -> NAD+ + trans-3-decenoyl-CoA | mitochondria | 1.3.1.34 | DECR1 or DECR2 | 7775433, 11356164
MAR03298 | (2E)-decenoyl-CoA <-> trans-3-decenoyl-CoA | mitochondria | 5.3.3.8 | ECI1 or ECI2 | 11356164, 7775433

Subsystem: Beta oxidation of di-unsaturated fatty acids (n-6) (mitochondrial)